SRR9220682.asm1 (Gibbons-Lab/2021_microbiome_course_data): genome-scale metabolic model of an organism or community that the file does not name
File SRR9220682.asm1.xml.gz in the GitHub repository Gibbons-Lab/2021_microbiome_course_data.
Description: This model was built with CarveMe version 1.5.1

The model has 2194 reactions, 1275 metabolites and 796 genes. Metabolites by compartment: cytosol 851, extracellular space 227, periplasm 197.
The model file names no subsystems; reactions are grouped by the subsystem or pathway that their identifiers have in BiGG, VMH, KEGG or MetaCyc, so a group may be only a fragment of its pathway.

Subsystems (reactions, genes):
- Exchange and demand reactions: 226, 0
- Transport, Inner Membrane: 165, 114
- Transport: 158, 152
- Alternate Carbon Metabolism: 128, 116
- Cofactor and Prosthetic Group Biosynthesis: 115, 106
- Nucleotide Salvage Pathway: 101, 65
- Glycerophospholipid metabolism: 98, 22
- Transport, Outer Membrane Porin: 86, 4
- Amino Acid Metabolism: 48, 28
- Inorganic Ion Transport and Metabolism: 47, 53
- Nucleotide Metabolism: 43, 15
- Transport, extracellular: 41, 45
- Arginine and proline metabolism: 39, 29
- Reactions with no subsystem: 38, 30
- Glycolysis / Gluconeogenesis: 31, 46
- Cell Envelope Biosynthesis: 30, 26
- Purine and Pyrimidine Biosynthesis: 26, 29
- Methionine Metabolism: 25, 22
- Tyrosine, Tryptophan, and Phenylalanine Metabolism: 23, 32
- PHAs Metabolism: 21, 1
- Oxidative Phosphorylation: 21, 25
- Valine, leucine, and isoleucine metabolism: 19, 22
- Pyrimidine metabolism: 19, 9
- Cofactor and Prosthetic Group Metabolism: 19, 23
- Murein Recycling: 18, 15
- Transport, Outer Membrane: 17, 1
- Cysteine Metabolism: 17, 17
- Pyruvate metabolism: 17, 34
- Threonine and Lysine Metabolism: 15, 21
- Butanoate metabolism: 14, 13
- Carbohydrates and related molecules: 14, 15
- Histidine metabolism: 14, 15
- Pentose phosphate pathway: 14, 19
- Citric Acid Cycle: 13, 21
- Nitrogen metabolism: 13, 9
- Folate Metabolism: 13, 15
- Glycine and Serine Metabolism: 12, 16
- Starch and sucrose metabolism: 12, 12
- ATP-driven transport: 12, 18
- Amino acids and related molecules: 12, 11
- Carbohydrate Metabolism: 11, 8
- Murein Biosynthesis: 11, 7
- Purine metabolism: 11, 6
- Fatty Acid Metabolism: 11, 2
- Fructose and mannose metabolism: 10, 12
- Secondary transporters: 10, 9
- Alanine and Aspartate Metabolism: 9, 13
- Glutamate metabolism: 8, 14
- Metabolite Repair: 8, 2
- Methylglyoxal Metabolism: 7, 12
- Membrane Lipid Metabolism: 7, 10
- Vitamins and Cofactor Biosynthesis: 7, 4
- Galactose metabolism: 7, 10
- Mannan Metabolism: 7, 1
- Lipid Metabolism: 7, 4
- Transport, ABC system: 6, 12
- Transport of unknown mechanism: 6, 1
- Lysine metabolism: 6, 2
- Glycine, serine and threonine metabolism: 6, 8
- Alternate Carbon and Nitrogen source, Amines and Polyamines Metabolism: 6, 5
- Pyrimidine catabolism: 6, 5
- Polyprenyl Metabolism: 6, 2
- Iron uptake and metabolism: 6, 3
- Central Metabolism: 5, 6
- Nucleotides: 5, 4
- Coenzymes and prosthetic groups: 5, 5
- Phenylalanine, tyrosine and tryptophan biosynthesis: 5, 6
- Aromatic Compound degradation: 5, 2
- Glyoxylate Metabolism: 5, 6
- Anaplerotic Reactions: 5, 4
- Energy Production and Conversion: 4, 5
- Alanine, aspartate and glutamate metabolism: 4, 2
- Selenoamino acid metabolism: 4, 4
- Nucleotides and nucleic acids: 4, 4
- Thiamine metabolism: 4, 3
- Redox Metabolism: 4, 6
- PEP-dependent transporter: 4, 5
- Oxidoreduction of electron transfer metabolites: 4, 10
- Glyoxylate and dicarboxylate metabolism: 4, 8
- Terpenoid backbone biosynthesis: 4, 2
- NAD Metabolism: 4, 3
- Fatty acid synthesis: 4, 6
- Xylan Metabolism: 4, 2
- Other Amino Acid Metabolism: 3, 5
- Amino acid metabolism: Valine, Leucine and Isoleucine biosynthesis: 3, 3
- Riboflavin metabolism: 3, 3
- Purine metabolism (De novo): 3, 3
- TCA cycle: 3, 3
- Sulfur metabolism: 3, 3
- Vitamin B12 and protoheme metabolism: 3, 1
- Nicotinate and nicotinamide metabolism: 3, 2
- Alternate Carbon and Nitrogen source, D Amino acids Metabolism: 3, 1
- Folate biosynthesis: 3, 3
- Transport, solvent extrusion: 3, 2
- Propanoate metabolism: 3, 2
- Valine, leucine and isoleucine degradation: 3, 2
- Alternate Carbon: 2, 2
- Glycolysis: 2, 2
- Pantothenate and CoA biosynthesis: 2, 1
- Pentose and glucuronate interconversions: 2, 4
- Arabinogalactan biosynthesis: 2, 1
- Stickland Reaction: 2, 3
- Glycerolipid metabolism: 2, 10
- 1 2 Propanediol Catabolism: 2, 5
- beta-Alanine metabolism: 2, 5
- Aromatic Compounds Degradation, Phenylacetyl CoA Catabolom: 2, 1
- Membrane bioenergetics: 2, 1
- Inositol Metabolism: 2, 2
- Energy Metabolism: 2, 6
- Phosphate and sulfur: 2, 0
- One carbon pool by folate: 2, 2
- Glucan Metabolism: 2, 2
- Mannitol Metabolism: 2, 1
- Channel-type facilitator: 2, 5
- Biomass and maintenance functions: 2, 4
- Vitamin B6 metabolism: 2, 1
- Phenylalanine metabolism: 2, 2
- Phosphonate and phosphate metabolism: 2, 1
- Inorganic polyphosphates metabolism: 2, 1
- Cell Wall/Membrane/Envelope Metabolism: 2, 2
- Urea cycle and metabolism of amino groups: 1, 1
- Aromatic Acid Breakdown: 1, 1
- Aminosugars metabolism: 1, 1
- Fatty Acid Degradation: 1, 0
- Alternate Carbon, Butanediol Metabolism: 1, 1
- Vitamins & Cofactor Biosynthesis: 1, 1
- aminophosphonate metabolism: 1, 1
- Amino acid metabolism: Cysteine and Methionine metabolism: 1, 1
- IMP Biosynthesis: 1, 1
- Cofactor and Prosthetic Group Biosynthesis, Pantothenate and CoA Biosynthesis: 1, 1
- Urea cycle/amino group metabolism: 1, 1
- Cell Envelope Biosynthesis, Cellulose Metabolism: 1, 1
- Alternate Carbon and Nitrogen source, Nucleotide Metabolism: 1, 0
- Cellulose Metabolism: 1, 1
- Other function: 1, 1
- Carbon metabolism: 1, 1
- Alternate Carbon and Nitrogen source, Ectoine Metabolism: 1, 2
- Lysine biosynthesis: 1, 1
- Pyrimidine Biosynthesis: 1, 1
- Alternate Carbon, Ascorbate and Aldarate Metabolism: 1, 0
- Methane metabolism: 1, 3
- Cholesterol metabolism: 1, 2
- Calvin cycle/Pentose phosphate pathway: 1, 0
- Hydrogen production: 1, 1
- Nitrite metabolism: 1, 1
- Sulfite metabolism: 1, 0
- Citrate cycle (TCA cycle): 1, 1
- Lipids: 1, 5
- Fatty acid elongation: 1, 5
- Laminarine Metabolism: 1, 2
- Photosynthesis: 1, 1
- Cofactor and Prosthetic Group Biosynthesis, Terpenoid backbone biosynthesis: 1, 1
- Cofactor biosynthesis: Folate biosynthesis: 1, 2
- Other: 1, 0
- Porphyrin and chlorophyll metabolism: 1, 1
- CoA Biosynthesis: 1, 1
- Amino acid metabolism: Proline and Arginine metabolism: 1, 0
- Translation: 1, 2
- Tetrahydrobiopterin: 1, 2
- Raffinose Metabolism: 1, 2
- Alternate Carbon source: 1, 1
- Glycogen and sucrose metabolism: 1, 1
- Thiamin Biosynthesis: 1, 1
- Tryptophan metabolism: 1, 4
- Aminosugar metabolism: 1, 1
- Amino sugar and nucleotide sugar metabolism: 1, 1
- Peptidoglycan Metabolism: 1, 0

Biomass reaction Biomass reaction: 0.000223 10-Formyltetrahydrofolate + 0.513689 L-Alanine + 0.000223 S-Adenosyl-L-methionine + 0.295792 L-Arginine + 0.241055 L-Asparagine + 0.241055 L-Aspartate + 54.1248 ATP + 0.005205 Calcium + 0.005205 Chloride + 0.000576 Coenzyme A + 0.0001 Co2+ + 0.133508 CTP + 0.000709 Copper + 0.09158 L-Cysteine + 0.026166 DATP + 0.027017 DCTP + 0.027017 DGTP + 0.026166 DTTP + 0.000223 Flavin adenine dinucleotide oxidized + 0.006715 Fe2+ + 0.007808 Iron (Fe3+) + 0.26316 L-Glutamine + 0.26316 L-Glutamate + 0.612638 Glycine + 0.215096 GTP + 48.6015 H2O + 0.094738 L-Histidine + 0.290529 L-Isoleucine + 0.195193 Potassium + 0.450531 L-Leucine + 0.343161 L-Lysine + 0.153686 L-Methionine + 0.008675 Magnesium + 0.000223 5,10-Methylenetetrahydrofolate + 0.000691 Manganese + 0.0001 Menaquinol 8 + 0.001831 Nicotinamide adenine dinucleotide + 0.000447 Nicotinamide adenine dinucleotide phosphate + 0.185265 L-Phenylalanine + 0.221055 L-Proline + 0.000223 Pyridoxal 5'-phosphate + 0.000223 Riboflavin C17H20N4O6 + 0.215792 L-Serine + 0.004338 Sulfate + 0.000223 5,6,7,8-Tetrahydrofolate + 0.000223 Thiamine diphosphate + 0.253687 L-Threonine + 0.056843 L-Tryptophan + 0.137896 L-Tyrosine + 0.1 Undecaprenyl-diphospho-N-acetylmuramoyl-(N-acetylglucosamine)-L-ala-D-glu-meso-2,6-diaminopimeloyl-D-ala-D-ala + 0.144104 UTP + 0.423162 L-Valine + 0.000341 Zinc => 53.95 ADP + 53.95 H+ + 53.9457 Phosphate + 0.773903 Diphosphate